Pathway: Phenylalanine metabolism - Sphingomonas sp. M1-B02
KEGG pathway spmb00360
Organism: Sphingomonas sp. M1-B02 (Prokaryotes > Bacteria > Alphaproteobacteria > Sphingomonas)
Genes are placed on KEGG's reference pathway by orthology. The organism may not use every step.
Only part of this genome's gene assignments is listed here.
Class: Metabolism > Amino acid metabolism

[Reactions]
  trans-Cinnamate => cis-3-(3-Carboxyethenyl)-3,5-cyclohexadiene-1,2-diol. trans-Cinnamate + Oxygen + NADH + H+ <=> cis-3-(3-Carboxyethenyl)-3,5-cyclohexadiene-1,2-diol + NAD+ (R06783, EC 1.14.12.19). Catalysed by 3-phenylpropionate/trans-cinnamate dioxygenase ferredoxin reductase component: OKW87_06595.
  Phenylpropanoate => cis-3-(Carboxy-ethyl)-3,5-cyclo-hexadiene-1,2-diol. Phenylpropanoate + Oxygen + NADH + H+ <=> cis-3-(Carboxy-ethyl)-3,5-cyclo-hexadiene-1,2-diol + NAD+ (R06782, EC 1.14.12.19). Catalysed by 3-phenylpropionate/trans-cinnamate dioxygenase ferredoxin reductase component: OKW87_06595.
  L-Phenylalanine => 2-Phenylacetamide. L-Phenylalanine + Oxygen <=> 2-Phenylacetamide + CO2 (R00698, EC 1.11.1.21). Catalysed by catalase-peroxidase: katG (OKW87_17075).
  L-Phenylalanine => L-Tyrosine. Tetrahydrobiopterin + L-Phenylalanine + Oxygen <=> Dihydrobiopterin + L-Tyrosine + H2O (R01795, EC 1.14.16.1). Catalysed by phenylalanine-4-hydroxylase: phhA (OKW87_01855), phhA (OKW87_14460).
